Phenylalanine metabolism in Mediterraneibacter gnavus ATCC 29149
Subsystem of Ruminococcus (TobyL98/RP2_gutFBA), a genome-scale metabolic model of Mediterraneibacter gnavus ATCC 29149. It holds 11 reactions and 13 genes.

reaction | equation | compartment | EC | gene rule | PMID
3-deoxy-D-arabino-heptulosonate 7-phosphate synthetase | H2O + Phosphoenolpyruvate + D-Erythrose 4-phosphate => phosphate + 2-Dehydro-3-deoxy-D-arabino-heptonate 7-phosphate | cytosol | 2.5.1.54 | 411470.6.peg.2487 and 411470.6.peg.3155 | -
3-dehydroquinate synthase | 2-Dehydro-3-deoxy-D-arabino-heptonate 7-phosphate => phosphate + 3-Dehydroquinate | cytosol | 4.2.3.4 | 411470.6.peg.3156 | -
3-dehydroquinate dehydratase, irreversible | 3-Dehydroquinate => H2O + 3-Dehydroshikimate | cytosol | 4.2.1.10 | 411470.6.peg.3404 | -
shikimate dehydrogenase | H+ + NADPH + 3-Dehydroshikimate <=> NADP+ + Shikimate | cytosol | 1.1.1.25, 1.1.1.282 | 411470.6.peg.2240 or 411470.6.peg.3157 | -
shikimate kinase | ATP + Shikimate => H+ + ADP + Shikimate 5-phosphate | cytosol | 2.7.1.71 | 411470.6.peg.1833 or 411470.6.peg.2432 | -
3-phosphoshikimate 1-carboxyvinyltransferase | Phosphoenolpyruvate + Shikimate 5-phosphate <=> phosphate + 5-O-(1-Carboxyvinyl)-3-phosphoshikimate | cytosol | 2.5.1.19 | 411470.6.peg.2855 | -
chorismate synthase | 5-O-(1-Carboxyvinyl)-3-phosphoshikimate => phosphate + chorismate | cytosol | 4.2.3.5 | 411470.6.peg.502 | -
chorismate mutase | chorismate => Prephenate | cytosol | 5.4.99.5 | 411470.6.peg.2479 | -
L-arogenate:2-oxoglutarate aminotransferase | Oxaloacetate + L-Arogenate <=> L-aspartate(1-) + Prephenate | cytosol | - | 411470.6.peg.307 | -
prephenate dehydratase | H+ + Prephenate => H2O + CO2 + keto-phenylpyruvate | cytosol | 4.2.1.51, 4.2.1.91 | 411470.6.peg.2479 | -
phenylalanine transaminase | 2-Oxoglutarate + L-phenylalanine <=> L-glutamate(1-) + keto-phenylpyruvate | cytosol | 2.6.1.1, 2.6.1.5, 2.6.1.57 | 411470.6.peg.306 and 411470.6.peg.307 | -

Genes: 411470.6.peg.2479, 411470.6.peg.502, 411470.6.peg.2487, 411470.6.peg.3155, 411470.6.peg.3156, 411470.6.peg.3404, 411470.6.peg.307, 411470.6.peg.306, 411470.6.peg.2855, 411470.6.peg.2240, 411470.6.peg.3157, 411470.6.peg.1833, 411470.6.peg.2432